The Consensus Genome-Scale Metabolic Model of Yeast (KingriderHossein/auxoyeast-repro): Carnitine metabolism
Organism: an organism or community that the file does not name
3 reactions and 3 genes.

reaction | equation | compartment | EC | gene rule | PMID
carnitine O-acetyltransferase | (R)-carnitine + acetyl-CoA → CoA + O-acetylcarnitine | cytoplasm | 2.3.1.7 | YAT1 or YAT2 | -
carnitine O-acetyltransferase | (R)-carnitine + acetyl-CoA → CoA + O-acetylcarnitine | peroxisome | 2.3.1.7 | CAT2 | -
carnitine O-acetyltransferase | CoA + O-acetylcarnitine → (R)-carnitine + acetyl-CoA | mitochondrion | 2.3.1.7 | CAT2 | -